Citric acid cycle in Lactobacillus paracasei subsp paracasei Lpp225
Subsystem of AGORA2 Lactobacillus paracasei subsp paracasei Lpp225, a genome-scale metabolic model of Lactobacillus paracasei subsp paracasei Lpp225, version 2.01. It holds 7 reactions and 10 genes.
Reactions are grouped by the subsystem they have in other AGORA2 strains.

- Citrate => Acetate + Oxaloacetate in the cytoplasm. Citrate Lyase (EC 4.1.3.6), encoded by LPP225_RS09455 or LPP225_RS09450 or LPP225_RS09460.
- ITP(3-) + Oxaloacetate => CO2 + IDP(3-) + Phosphoenolpyruvate in the cytoplasm. ITP oxaloacetate carboxy lyase adding ITP phosphoenolpyruvate forming, irreversible, encoded by LPP225_RS04730.
- ATP + Oxaloacetate => ADP + CO2 + Phosphoenolpyruvate in the cytoplasm. phosphoenolpyruvate carboxykinase (EC 4.1.1.49), encoded by 1256225.3.2786_20.peg.
- 2-Demethylmenaquinol 8 + Fumarate => 2-Demethylmenaquinone 8 + Succinate in the cytoplasm. fumarate reductase (EC 1.3.99.1), encoded by unknown genes and LPP225_RS00660.
- FAD + Succinate <=> FADH2 + Fumarate in the cytoplasm. succinate dehydrogenase (EC 1.3.5.2), encoded by LPP225_RS00660.
- Fumarate + H2O <=> L-malate in the cytoplasm. Fumarase (EC 4.2.1.2), encoded by 1256225.3.2118_36.peg.
- L-malate + NAD+ => CO2 + NADH + Pyruvate in the cytoplasm. malic enzyme (NAD) (EC 1.1.1.38), encoded by LPP225_RS07860 or WP_003577101.1 or WP_003569265.1.